AGORA2 Helicobacter pylori Gambia94 24: Transport, periplasmatic
Organism: Helicobacter pylori Gambia94 24
213 reactions.
Reactions are grouped by the subsystem they have in other AGORA2 strains.

1. 7-Aminoclonazepam diffusion extracellular to periplasm
   7-Aminoclonazepam [extracellular] <=> 7-Aminoclonazepam [periplasm]

2. 7-Aminoclonazepam transport, reversible, hypothetical reaction, periplasmatic
   7-Aminoclonazepam [periplasm] <=> 7-Aminoclonazepam [cytoplasm]

3. acetoacetate diffusion extracellular to periplasm
   Acetoacetate [extracellular] <=> Acetoacetate [periplasm]

4. Acetoacetate Transport via Proton Symport, periplasmatic
   Acetoacetate [periplasm] + H+ [periplasm] <=> Acetoacetate [cytoplasm] + H+ [cytoplasm]

5. acetate diffusion extracellular to periplasm
   Acetate [extracellular] <=> Acetate [periplasm]

6. acetate transporter, periplasmatic
   Acetate [periplasm] <=> Acetate [cytoplasm]

7. Adenine diffusion extracellular to periplasm
   Adenine [extracellular] <=> Adenine [periplasm]

8. Adenosylcobalamin diffusion extracellular to periplasm
   Adenosylcobalamin [extracellular] <=> Adenosylcobalamin [periplasm]

9. Adenosylcobalamin transport via ABC system, periplasmatic
   Adenosylcobalamin [periplasm] + ATP [cytoplasm] + H2O [cytoplasm] => Adenosylcobalamin [cytoplasm] + ADP [cytoplasm] + H+ [cytoplasm] + phosphate [cytoplasm]

10. 2-Oxoglutarate diffusion extracellular to periplasm
   2-Oxoglutarate [extracellular] <=> 2-Oxoglutarate [periplasm]

11. 2-oxoglutarate reversible transport via symport, periplasmatic
   2-Oxoglutarate [periplasm] + H+ [periplasm] <=> 2-Oxoglutarate [cytoplasm] + H+ [cytoplasm]

12. L-alanyl-L-aspartate diffusion extracellular to periplasm
   L-alanyl-L-aspartate [extracellular] <=> L-alanyl-L-aspartate [periplasm]

13. L-alanyl-L-aspartate transport via ABC system, periplasmatic
   L-alanyl-L-aspartate [periplasm] + ATP [cytoplasm] + H2O [cytoplasm] => ADP [cytoplasm] + L-alanyl-L-aspartate [cytoplasm] + H+ [cytoplasm] + phosphate [cytoplasm]

14. L-alanyl-L-glutamine diffusion extracellular to periplasm
   L-alanyl-L-glutamine [extracellular] <=> L-alanyl-L-glutamine [periplasm]

15. L-alanyl-L-glutamine transport via ABC system, periplasmatic
   L-alanyl-L-glutamine [periplasm] + ATP [cytoplasm] + H2O [cytoplasm] => ADP [cytoplasm] + L-alanyl-L-glutamine [cytoplasm] + H+ [cytoplasm] + phosphate [cytoplasm]

16. L-alanyl-L-glutamate diffusion extracellular to periplasm
   L-alanyl-L-glutamate [extracellular] <=> L-alanyl-L-glutamate [periplasm]

17. L-alanyl-L-glutamate transport via ABC system, periplasmatic
   L-alanyl-L-glutamate [periplasm] + ATP [cytoplasm] + H2O [cytoplasm] => ADP [cytoplasm] + L-alanyl-L-glutamate [cytoplasm] + H+ [cytoplasm] + phosphate [cytoplasm]

18. L-alanylglycine diffusion extracellular to periplasm
   L-alanylglycine [extracellular] <=> L-alanylglycine [periplasm]

19. L-alanylglycine transport via ABC system, periplasmatic
   L-alanylglycine [periplasm] + ATP [cytoplasm] + H2O [cytoplasm] => ADP [cytoplasm] + L-alanylglycine [cytoplasm] + H+ [cytoplasm] + phosphate [cytoplasm]

20. L-alanyl-L-histidine diffusion extracellular to periplasm
   L-alanyl-L-histidine [extracellular] <=> L-alanyl-L-histidine [periplasm]

21. L-alanyl-L-histidine transport via ABC system, periplasmatic
   L-alanyl-L-histidine [periplasm] + ATP [cytoplasm] + H2O [cytoplasm] => ADP [cytoplasm] + L-alanyl-L-histidine [cytoplasm] + H+ [cytoplasm] + phosphate [cytoplasm]

22. L-alanyl-L-leucine diffusion extracellular to periplasm
   L-alanyl-L-leucine [extracellular] <=> L-alanyl-L-leucine [periplasm]

23. L-alanyl-L-leucine transport via ABC system, periplasmatic
   L-alanyl-L-leucine [periplasm] + ATP [cytoplasm] + H2O [cytoplasm] => ADP [cytoplasm] + L-alanyl-L-leucine [cytoplasm] + H+ [cytoplasm] + phosphate [cytoplasm]

24. L-alanyl-L-threonine diffusion extracellular to periplasm
   L-alanyl-L-threonine [extracellular] <=> L-alanyl-L-threonine [periplasm]

25. L-alanyl-L-threonine transport via ABC system, periplasmatic
   L-alanyl-L-threonine [periplasm] + ATP [cytoplasm] + H2O [cytoplasm] => ADP [cytoplasm] + L-alanyl-L-threonine [cytoplasm] + H+ [cytoplasm] + phosphate [cytoplasm]

26. L-alanine diffusion extracellular to periplasm
   L-alanine [extracellular] <=> L-alanine [periplasm]

27. L-Alanine Reversible Transport via Proton Symport, periplasmatic
   L-alanine [periplasm] + H+ [periplasm] <=> L-alanine [cytoplasm] + H+ [cytoplasm]

28. 7-Amino Nitrozepam diffusion extracellular to periplasm
   7-Amino Nitrozepam [extracellular] <=> 7-Amino Nitrozepam [periplasm]

29. 7-Amino Nitrozepam transport, reversible, hypothetical reaction, periplasmatic
   7-Amino Nitrozepam [periplasm] <=> 7-Amino Nitrozepam [cytoplasm]

30. D-Arabinose diffusion extracellular to periplasm
   D-Arabinose [extracellular] <=> D-Arabinose [periplasm]

31. D-Arabinose transport via proton symport, periplasmatic
   D-Arabinose [periplasm] + H+ [periplasm] <=> D-Arabinose [cytoplasm] + H+ [cytoplasm]

32. L-arginine diffusion extracellular to periplasm
   L-arginine [extracellular] <=> L-arginine [periplasm]

33. L arginine transport in via proton symport, periplasmatic
   L-arginine [periplasm] + H+ [periplasm] => L-arginine [cytoplasm] + H+ [cytoplasm]

34. L-asparagine diffusion extracellular to periplasm
   L-asparagine [extracellular] <=> L-asparagine [periplasm]

35. L-asparagine reversible transport via proton symport, periplasmatic
   L-asparagine [periplasm] + H+ [periplasm] <=> L-asparagine [cytoplasm] + H+ [cytoplasm]

36. L-aspartate diffusion extracellular to periplasm
   L-aspartate [extracellular] <=> L-aspartate [periplasm]

37. L-aspartate reversible transport via proton symport, periplasmatic
   L-aspartate [periplasm] + H+ [periplasm] <=> L-aspartate [cytoplasm] + H+ [cytoplasm]

38. Biotin diffusion extracellular to periplasm
   Biotin [extracellular] <=> Biotin [periplasm]

39. butyrate diffusion extracellular to periplasm
   Butyrate [extracellular] <=> Butyrate [periplasm]

40. Butyrate Transport via Proton Symport, Reversible, periplasmatic
   Butyrate [periplasm] + H+ [periplasm] <=> Butyrate [cytoplasm] + H+ [cytoplasm]

41. Benzamide transport via proton symport, periplasm
   Benzamide [periplasm] + H+ [periplasm] <=> Benzamide [cytoplasm] + H+ [cytoplasm]

42. beta-glucuronidase reaction product export Benzoate, periplasmatic
   benzoate [cytoplasm] => benzoate [periplasm]

43. benzoate diffusion extracellular to periplasm
   benzoate [extracellular] <=> benzoate [periplasm]

44. chenodeoxycholate diffusion extracellular to periplasm
   chenodeoxycholate [extracellular] <=> chenodeoxycholate [periplasm]

45. calcium(2+) diffusion extracellular to periplasm, EC 3.6.3.8
   calcium(2+) [extracellular] <=> calcium(2+) [periplasm]

46. Calcium transport via proton antiport, irreversible, periplasmatic
   calcium(2+) [periplasm] + H+ [cytoplasm] => calcium(2+) [cytoplasm] + H+ [periplasm]

47. L-cysteinylglycine diffusion extracellular to periplasm
   L-cysteinylglycine [extracellular] <=> L-cysteinylglycine [periplasm]

48. L-cysteinylglycine transport via ABC system, periplasmatic
   ATP [cytoplasm] + L-cysteinylglycine [periplasm] + H2O [cytoplasm] => ADP [cytoplasm] + L-cysteinylglycine [cytoplasm] + H+ [cytoplasm] + phosphate [cytoplasm]

49. Chloramphenicol diffusion extracellular to periplasm
   Chloramphenicol [extracellular] <=> Chloramphenicol [periplasm]

50. Chloramphenicol transport, reversible, hypothetical reaction, periplasmatic
   Chloramphenicol [periplasm] <=> Chloramphenicol [cytoplasm]

51. Cholate diffusion extracellular to periplasm
   Cholate [extracellular] <=> Cholate [periplasm]

52. Chloride diffusion extracellular to periplasm
   Chloride [extracellular] <=> Chloride [periplasm]

53. Major Facilitator(MFS) TCDB:2.A.1.14.6, periplasmatic
   Chloride [periplasm] <=> Chloride [cytoplasm]

54. carbon dioxide diffusion extracellular to periplasm
   CO2 [extracellular] <=> CO2 [periplasm]

55. CO2 Transporter via Diffusion, periplasmatic
   CO2 [periplasm] <=> CO2 [cytoplasm]

56. Co2+ diffusion extracellular to periplasm
   Co2+ [extracellular] <=> Co2+ [periplasm]

57. cobalt transport in/out via permease (no H+), periplasmatic
   Co2+ [cytoplasm] <=> Co2+ [periplasm]

58. Cu2+ diffusion extracellular to periplasm
   Cu2+ [extracellular] <=> Cu2+ [periplasm]

59. Copper transport via ABC system, periplasmatic
   ATP [cytoplasm] + Cu2+ [periplasm] + H2O [cytoplasm] => ADP [cytoplasm] + Cu2+ [cytoplasm] + H+ [cytoplasm] + phosphate [cytoplasm]

60. L-cysteine diffusion extracellular to periplasm
   L-cysteine [extracellular] <=> L-cysteine [periplasm]

61. L-cysteine reversible transport via proton symport, periplasmatic
   L-cysteine [periplasm] + H+ [periplasm] <=> L-cysteine [cytoplasm] + H+ [cytoplasm]

62. Clonazepam diffusion extracellular to periplasm
   Clonazepam [extracellular] <=> Clonazepam [periplasm]

63. Clonazepam transport, reversible, hypothetical reaction, periplasmatic
   Clonazepam [periplasm] <=> Clonazepam [cytoplasm]

64. deoxycholic acid diffusion extracellular to periplasm
   deoxycholic acid [extracellular] <=> deoxycholic acid [periplasm]

65. glycochenodeoxycholate diffusion extracellular to periplasm
   glycochenodeoxycholate [extracellular] <=> glycochenodeoxycholate [periplasm]

66. Fe2+ diffusion extracellular to periplasm
   Fe2+ [extracellular] <=> Fe2+ [periplasm]

67. iron (II) transport via ABC system, periplasmatic
   ATP [cytoplasm] + Fe2+ [periplasm] + H2O [cytoplasm] => ADP [cytoplasm] + Fe2+ [cytoplasm] + H+ [cytoplasm] + phosphate [cytoplasm]

68. Fe3+ diffusion extracellular to periplasm
   Fe3+ [extracellular] <=> Fe3+ [periplasm]

69. iron (III) transport via ABC system, periplasmatic, EC 3.6.3.30
   ATP [cytoplasm] + Fe3+ [periplasm] + H2O [cytoplasm] => ADP [cytoplasm] + Fe3+ [cytoplasm] + H+ [cytoplasm] + phosphate [cytoplasm]

70. Folate diffusion extracellular to periplasm
   Folate [extracellular] <=> Folate [periplasm]

71. FOLt, periplasmatic
   Folate [periplasm] + H+ [periplasm] <=> Folate [cytoplasm] + H+ [cytoplasm]

72. Fumarate diffusion extracellular to periplasm
   Fumarate [extracellular] <=> Fumarate [periplasm]

73. fumarate reversible transport via symport, periplasmatic
   Fumarate [periplasm] + H+ [periplasm] <=> Fumarate [cytoplasm] + H+ [cytoplasm]

74. D-Galactose diffusion extracellular to periplasm
   D-Galactose [extracellular] <=> D-Galactose [periplasm]

75. D-Galactose Transport via Proton Symport, periplasmatic
   D-Galactose [periplasm] + 2 H+ [periplasm] <=> D-Galactose [cytoplasm] + 2 H+ [cytoplasm]

76. Glycocholate diffusion extracellular to periplasm
   glycocholate [extracellular] <=> glycocholate [periplasm]

77. D-gluconate diffusion extracellular to periplasm
   D-gluconate [extracellular] <=> D-gluconate [periplasm]

78. D-gluconate transport via proton symport, reversible, periplasmatic
   D-gluconate [periplasm] + H+ [periplasm] <=> D-gluconate [cytoplasm] + H+ [cytoplasm]

79. D-glucose diffusion extracellular to periplasm
   D-glucose [extracellular] <=> D-glucose [periplasm]

80. D-glucose transport in via proton symport, periplasmatic
   D-glucose [periplasm] + H+ [periplasm] => D-glucose [cytoplasm] + H+ [cytoplasm]

81. L-glutamine diffusion extracellular to periplasm
   L-glutamine [extracellular] <=> L-glutamine [periplasm]

82. L-glutamine transport via ABC system, periplasmatic, EC 3.6.3.21
   ATP [cytoplasm] + L-glutamine [periplasm] + H2O [cytoplasm] => ADP [cytoplasm] + L-glutamine [cytoplasm] + H+ [cytoplasm] + phosphate [cytoplasm]

83. L-glutamate diffusion extracellular to periplasm
   L-glutamate [extracellular] <=> L-glutamate [periplasm]

84. Na+/glutamate symport (reversible), periplasmatic
   L-glutamate [periplasm] + Sodium [periplasm] <=> L-glutamate [cytoplasm] + Sodium [cytoplasm]

85. Glycyl-L-asparagine diffusion extracellular to periplasm
   Glycyl-L-asparagine [extracellular] <=> Glycyl-L-asparagine [periplasm]

86. Glycyl-L-asparagine transport via ABC system, periplasmatic
   ATP [cytoplasm] + Glycyl-L-asparagine [periplasm] + H2O [cytoplasm] => ADP [cytoplasm] + Glycyl-L-asparagine [cytoplasm] + H+ [cytoplasm] + phosphate [cytoplasm]

87. Glycyl-L-aspartate diffusion extracellular to periplasm
   Glycyl-L-aspartate [extracellular] <=> Glycyl-L-aspartate [periplasm]

88. Glycyl-L-aspartate transport via ABC system, periplasmatic
   ATP [cytoplasm] + Glycyl-L-aspartate [periplasm] + H2O [cytoplasm] => ADP [cytoplasm] + Glycyl-L-aspartate [cytoplasm] + H+ [cytoplasm] + phosphate [cytoplasm]

89. glycine betaine diffusion extracellular to periplasm
   glycine betaine [extracellular] <=> glycine betaine [periplasm]

90. Glycine betaine transport via ABC system, periplasmatic
   ATP [cytoplasm] + glycine betaine [periplasm] + H2O [cytoplasm] => ADP [cytoplasm] + glycine betaine [cytoplasm] + H+ [cytoplasm] + phosphate [cytoplasm]

91. Gly-Cys diffusion extracellular to periplasm
   Gly-Cys [extracellular] <=> Gly-Cys [periplasm]

92. Gly-Cys ABC transporter, periplasmatic
   ATP [cytoplasm] + Gly-Cys [periplasm] + H2O [cytoplasm] => ADP [cytoplasm] + Gly-Cys [cytoplasm] + H+ [cytoplasm] + phosphate [cytoplasm]

93. Glycerol diffusion extracellular to periplasm
   Glycerol [extracellular] <=> Glycerol [periplasm]

94. Glycerol Transport via Channel, periplasmatic
   Glycerol [cytoplasm] <=> Glycerol [periplasm]

95. Glycyl-L-glutamine diffusion extracellular to periplasm
   Glycyl-L-glutamine [extracellular] <=> Glycyl-L-glutamine [periplasm]

96. Glycyl-L-glutamine transport via ABC system, periplasmatic
   ATP [cytoplasm] + Glycyl-L-glutamine [periplasm] + H2O [cytoplasm] => ADP [cytoplasm] + Glycyl-L-glutamine [cytoplasm] + H+ [cytoplasm] + phosphate [cytoplasm]

97. Glycyl-L-glutamate diffusion extracellular to periplasm
   Glycyl-L-glutamate [extracellular] <=> Glycyl-L-glutamate [periplasm]

98. Glycyl-L-glutamate transport via ABC system, periplasmatic
   ATP [cytoplasm] + Glycyl-L-glutamate [periplasm] + H2O [cytoplasm] => ADP [cytoplasm] + Glycyl-L-glutamate [cytoplasm] + H+ [cytoplasm] + phosphate [cytoplasm]

99. Glycylleucine diffusion extracellular to periplasm
   Glycylleucine [extracellular] <=> Glycylleucine [periplasm]

100. Transport of Glycylleucine by the Apical Pept1 Amino Acid Transporters, periplasmatic
   Glycylleucine [periplasm] + H+ [periplasm] => Glycylleucine [cytoplasm] + H+ [cytoplasm]

101. Glycyl-L-methionine diffusion extracellular to periplasm
   Glycyl-L-methionine [extracellular] <=> Glycyl-L-methionine [periplasm]

102. Glycyl-L-methionine transport via ABC system, periplasmatic
   ATP [cytoplasm] + Glycyl-L-methionine [periplasm] + H2O [cytoplasm] => ADP [cytoplasm] + Glycyl-L-methionine [cytoplasm] + H+ [cytoplasm] + phosphate [cytoplasm]

103. Glycylphenylalanine diffusion extracellular to periplasm
   Glycylphenylalanine [extracellular] <=> Glycylphenylalanine [periplasm]

104. Glycyl-L-phenylalanine transport via ABC system, periplasmatic
   ATP [cytoplasm] + Glycylphenylalanine [periplasm] + H2O [cytoplasm] => ADP [cytoplasm] + Glycylphenylalanine [cytoplasm] + H+ [cytoplasm] + phosphate [cytoplasm]

105. Glycylproline diffusion extracellular to periplasm
   Glycylproline [extracellular] <=> Glycylproline [periplasm]

106. Glycyl-L-proline transport via ABC system, periplasmatic
   ATP [cytoplasm] + Glycylproline [periplasm] + H2O [cytoplasm] => ADP [cytoplasm] + Glycylproline [cytoplasm] + H+ [cytoplasm] + phosphate [cytoplasm]

107. Glycyl-L-tyrosine diffusion extracellular to periplasm
   Glycyl-L-tyrosine [extracellular] <=> Glycyl-L-tyrosine [periplasm]

108. Glycyl-L-tyrosine transport via ABC system, periplasmatic
   ATP [cytoplasm] + Glycyl-L-tyrosine [periplasm] + H2O [cytoplasm] => ADP [cytoplasm] + Glycyl-L-tyrosine [cytoplasm] + H+ [cytoplasm] + phosphate [cytoplasm]

109. Glycine diffusion extracellular to periplasm
   Glycine [extracellular] <=> Glycine [periplasm]

110. Water diffusion extracellular to periplasm
   H2O [extracellular] <=> H2O [periplasm]

111. H2O Transport via Diffusion, periplasmatic
   H2O [periplasm] <=> H2O [cytoplasm]

112. Hydrogen sulfide diffusion extracellular to periplasm
   Hydrogen sulfide [extracellular] <=> Hydrogen sulfide [periplasm]

113. h2s transport (diffusion), periplasmatic
   Hydrogen sulfide [periplasm] <=> Hydrogen sulfide [cytoplasm]

114. L-histidine diffusion extracellular to periplasm
   L-histidine [extracellular] <=> L-histidine [periplasm]

115. L-histidine reversible transport via proton symport, periplasmatic
   H+ [periplasm] + L-histidine [periplasm] <=> H+ [cytoplasm] + L-histidine [cytoplasm]

116. Hypoxanthine diffusion extracellular to periplasm
   Hypoxanthine [extracellular] <=> Hypoxanthine [periplasm]

117. Hypoxanthine Transport, periplasmatic
   Hypoxanthine [periplasm] <=> Hypoxanthine [cytoplasm]

118. proton diffusion extracellular to periplasm
   H+ [extracellular] <=> H+ [periplasm]

119. L-isoleucine diffusion extracellular to periplasm
   L-isoleucine [extracellular] <=> L-isoleucine [periplasm]

120. L-isoleucine reversible transport via proton symport, periplasmatic
   H+ [periplasm] + L-isoleucine [periplasm] <=> H+ [cytoplasm] + L-isoleucine [cytoplasm]

121. potassium diffusion extracellular to periplasm
   potassium [extracellular] <=> potassium [periplasm]

122. potassium transport via uniport reversible (facilitated diffusion), periplasmatic
   potassium [periplasm] <=> potassium [cytoplasm]

123. ZN2t4, periplasmatic
   H+ [periplasm] + potassium [periplasm] + Zinc [cytoplasm] <=> H+ [cytoplasm] + potassium [cytoplasm] + Zinc [periplasm]

124. Zinc diffusion extracellular to periplasm
   Zinc [extracellular] <=> Zinc [periplasm]

125. L-lactate diffusion extracellular to periplasm
   L-lactate [extracellular] <=> L-lactate [periplasm]

126. L-Lactate Reversible Transport via Proton Symport, periplasmatic
   H+ [periplasm] + L-lactate [periplasm] <=> H+ [cytoplasm] + L-lactate [cytoplasm]

127. L-leucine diffusion extracellular to periplasm
   L-leucine [extracellular] <=> L-leucine [periplasm]

128. L-leucine reversible transport via proton symport, periplasmatic
   H+ [periplasm] + L-leucine [periplasm] <=> H+ [cytoplasm] + L-leucine [cytoplasm]

129. L-lysine diffusion extracellular to periplasm
   L-lysine [extracellular] <=> L-lysine [periplasm]

130. L-lysine transport out via proton antiport reversible, periplasmatic
   H+ [periplasm] + L-lysine [cytoplasm] <=> H+ [cytoplasm] + L-lysine [periplasm]

131. Glycodeoxycholic Acid diffusion extracellular to periplasm
   Glycodeoxycholic Acid [extracellular] <=> Glycodeoxycholic Acid [periplasm]

132. (S)-malate(2-) diffusion extracellular to periplasm
   L-malate [extracellular] <=> L-malate [periplasm]

133. na1[c]/malate symporter, periplasmatic
   L-malate [periplasm] + Sodium [periplasm] <=> L-malate [cytoplasm] + Sodium [cytoplasm]

134. L-malate reversible transport via proton symport, periplasmatic
   H+ [periplasm] + L-malate [periplasm] <=> H+ [cytoplasm] + L-malate [cytoplasm]

135. L-methionyl-L-alanine diffusion extracellular to periplasm
   L-methionyl-L-alanine [extracellular] <=> L-methionyl-L-alanine [periplasm]

136. L-methionyl-L-alanine transport via ABC system, periplasmatic
   ATP [cytoplasm] + H2O [cytoplasm] + L-methionyl-L-alanine [periplasm] => ADP [cytoplasm] + H+ [cytoplasm] + L-methionyl-L-alanine [cytoplasm] + phosphate [cytoplasm]

137. L-methionine-R-sulfoxide diffusion extracellular to periplasm
   L-methionine-R-sulfoxide [extracellular] <=> L-methionine-R-sulfoxide [periplasm]

138. L-methionine R-oxide transport via ABC system, periplasmatic
   ATP [cytoplasm] + H2O [cytoplasm] + L-methionine-R-sulfoxide [periplasm] => ADP [cytoplasm] + H+ [cytoplasm] + L-methionine-R-sulfoxide [cytoplasm] + phosphate [cytoplasm]

139. L-Methionine Sulfoxide diffusion extracellular to periplasm
   L-Methionine Sulfoxide [extracellular] <=> L-Methionine Sulfoxide [periplasm]

140. L-methionine S-oxide transport via ABC system, periplasmatic
   ATP [cytoplasm] + H2O [cytoplasm] + L-Methionine Sulfoxide [periplasm] => ADP [cytoplasm] + H+ [cytoplasm] + L-Methionine Sulfoxide [cytoplasm] + phosphate [cytoplasm]

141. D-Methionine diffusion extracellular to periplasm
   D-Methionine [extracellular] <=> D-Methionine [periplasm]

142. D-methionine transport via ABC system, periplasmatic
   ATP [cytoplasm] + H2O [cytoplasm] + D-Methionine [periplasm] => ADP [cytoplasm] + H+ [cytoplasm] + D-Methionine [cytoplasm] + phosphate [cytoplasm]

143. L-methionine diffusion extracellular to periplasm
   L-methionine [extracellular] <=> L-methionine [periplasm]

144. L-methionine transport via ABC system, periplasmatic
   ATP [cytoplasm] + H2O [cytoplasm] + L-methionine [periplasm] => ADP [cytoplasm] + H+ [cytoplasm] + L-methionine [cytoplasm] + phosphate [cytoplasm]

145. magnesium diffusion extracellular to periplasm
   magnesium [extracellular] <=> magnesium [periplasm]

146. magnesium transport via ABC system, periplasmatic
   ATP [cytoplasm] + H2O [cytoplasm] + magnesium [periplasm] => ADP [cytoplasm] + H+ [cytoplasm] + magnesium [cytoplasm] + phosphate [cytoplasm]

147. magnesium transport in/out via permease (no H+), periplasmatic
   magnesium [cytoplasm] <=> magnesium [periplasm]

148. Menaquinone Secretion/ Uptake (Menaquinone 8), periplasmatic
   Menaquinone 8 [cytoplasm] <=> Menaquinone 8 [periplasm]

149. Menaquinone 8 diffusion extracellular to periplasm
   Menaquinone 8 [extracellular] <=> Menaquinone 8 [periplasm]

150. Mn2+ diffusion extracellular to periplasm
   Mn2+ [extracellular] <=> Mn2+ [periplasm]

151. manganese transport in via proton symport, periplasmatic
   H+ [periplasm] + Mn2+ [periplasm] => H+ [cytoplasm] + Mn2+ [cytoplasm]

152. Sodium diffusion extracellular to periplasm
   Sodium [extracellular] <=> Sodium [periplasm]

153. nark, periplasmatic
   Nitrite [cytoplasm] => Nitrite [periplasm]

154. Nitrite diffusion extracellular to periplasm
   Nitrite [extracellular] <=> Nitrite [periplasm]

155. sodium transport out via proton antiport, periplasmatic
   H+ [periplasm] + Sodium [cytoplasm] => H+ [cytoplasm] + Sodium [periplasm]

156. Nicotinamide transport by proton symport reversible, periplasmatic
   H+ [cytoplasm] + Nicotinamide [cytoplasm] <=> H+ [periplasm] + Nicotinamide [periplasm]

157. Nicotinamide diffusion extracellular to periplasm
   Nicotinamide [extracellular] <=> Nicotinamide [periplasm]

158. Nitrosochloramphenicol diffusion extracellular to periplasm
   Nitrosochloramphenicol [extracellular] <=> Nitrosochloramphenicol [periplasm]

159. Nitrosochloramphenicol transport, reversible, hypothetical reaction, periplasmatic
   Nitrosochloramphenicol [periplasm] <=> Nitrosochloramphenicol [cytoplasm]

160. Transport of Ammonium ion, periplasmatic
   Ammonium [periplasm] <=> Ammonium [cytoplasm]

161. Ammonium diffusion extracellular to periplasm
   Ammonium [extracellular] <=> Ammonium [periplasm]

162. nickel diffusion extracellular to periplasm
   nickel [extracellular] <=> nickel [periplasm]

163. nickel transport via ABC system, periplasmatic
   ATP [cytoplasm] + H2O [cytoplasm] + nickel [periplasm] => ADP [cytoplasm] + H+ [cytoplasm] + nickel [cytoplasm] + phosphate [cytoplasm]

164. Nitrazepam, Benzalin, Neozepam diffusion extracellular to periplasm
   Nitrazepam, Benzalin, Neozepam [extracellular] <=> Nitrazepam, Benzalin, Neozepam [periplasm]

165. Nitrazepam transport, reversible, hypothetical reaction, periplasmatic
   Nitrazepam, Benzalin, Neozepam [periplasm] <=> Nitrazepam, Benzalin, Neozepam [cytoplasm]

166. O2 transport in via diffusion, periplasmatic
   O2 [periplasm] => O2 [cytoplasm]

167. O2 diffusion extracellular to periplasm
   O2 [extracellular] <=> O2 [periplasm]

168. Protoheme diffusion extracellular to periplasm
   Protoheme [extracellular] <=> Protoheme [periplasm]

169. Heme transport via ABC system, periplasmatic
   ATP [cytoplasm] + H2O [cytoplasm] + Protoheme [periplasm] => ADP [cytoplasm] + H+ [cytoplasm] + Protoheme [cytoplasm] + phosphate [cytoplasm]

170. L-phenylalanine diffusion extracellular to periplasm
   L-phenylalanine [extracellular] <=> L-phenylalanine [periplasm]

171. L-phenylalanine reversible transport via proton symport, periplasmatic
   H+ [periplasm] + L-phenylalanine [periplasm] <=> H+ [cytoplasm] + L-phenylalanine [cytoplasm]

172. Pimelate diffusion extracellular to periplasm
   Pimelate [extracellular] <=> Pimelate [periplasm]

173. pimelate transport via diffusion, reversible, periplasmatic
   Pimelate [periplasm] <=> Pimelate [cytoplasm]

174. Transport of Orthophosphate, periplasmatic
   H+ [periplasm] + phosphate [periplasm] <=> H+ [cytoplasm] + phosphate [cytoplasm]

175. hydrogenphosphate diffusion extracellular to periplasm
   phosphate [extracellular] <=> phosphate [periplasm]

176. (R)-Pantothenate diffusion extracellular to periplasm
   (R)-Pantothenate [extracellular] <=> (R)-Pantothenate [periplasm]

177. Pantothenate sodium symporter, periplasmatic
   Sodium [periplasm] + (R)-Pantothenate [periplasm] => Sodium [cytoplasm] + (R)-Pantothenate [cytoplasm]

178. Diphosphate export via proton symport, periplasmatic
   H+ [cytoplasm] + Diphosphate [cytoplasm] => H+ [periplasm] + Diphosphate [periplasm]

179. Diphosphate diffusion extracellular to periplasm
   Diphosphate [extracellular] <=> Diphosphate [periplasm]

180. L-proline diffusion extracellular to periplasm
   L-proline [extracellular] <=> L-proline [periplasm]

181. Transport of Proline via Pat4, periplasmatic
   L-proline [periplasm] <=> L-proline [cytoplasm]

182. L-proline transport via ABC system, periplasmatic
   ATP [cytoplasm] + H2O [cytoplasm] + L-proline [periplasm] => ADP [cytoplasm] + H+ [cytoplasm] + phosphate [cytoplasm] + L-proline [cytoplasm]

183. L proline transport in via proton symport, periplasmatic
   H+ [periplasm] + L-proline [periplasm] => H+ [cytoplasm] + L-proline [cytoplasm]

184. Na+/Proline-L Symporter, periplasmatic
   Sodium [periplasm] + L-proline [periplasm] => Sodium [cytoplasm] + L-proline [cytoplasm]

185. Putrescine diffusion extracellular to periplasm
   Putrescine [extracellular] <=> Putrescine [periplasm]

186. putrescine transport in via proton symport, periplasmatic
   H+ [periplasm] + Putrescine [periplasm] => H+ [cytoplasm] + Putrescine [cytoplasm]

187. Pyridoxine diffusion extracellular to periplasm
   Pyridoxine [extracellular] <=> Pyridoxine [periplasm]

188. Pyridoxine transport via ECF transporter, periplasmatic
   ATP [cytoplasm] + H2O [cytoplasm] + Pyridoxine [periplasm] => ADP [cytoplasm] + H+ [cytoplasm] + phosphate [cytoplasm] + Pyridoxine [cytoplasm]

189. pyruvate diffusion extracellular to periplasm
   Pyruvate [extracellular] <=> Pyruvate [periplasm]

190. Transport of Pyruvate Reversible via Proton Symport, periplasmatic
   H+ [periplasm] + Pyruvate [periplasm] <=> H+ [cytoplasm] + Pyruvate [cytoplasm]

191. Riboflavin diffusion extracellular to periplasm
   Riboflavin [extracellular] <=> Riboflavin [periplasm]

192. riboflavin transport in via proton symport reversible, periplasmatic
   H+ [periplasm] + Riboflavin [periplasm] <=> H+ [cytoplasm] + Riboflavin [cytoplasm]

193. L-serine diffusion extracellular to periplasm
   L-serine [extracellular] <=> L-serine [periplasm]

194. Major Facilitator (Mfs) Tcdb:2.A.18.8.1, periplasmatic
   H+ [periplasm] + L-serine [periplasm] => H+ [cytoplasm] + L-serine [cytoplasm]

195. Major Facilitator (Mfs) Tcdb:2.A.1.44.1, periplasmatic
   L-serine [periplasm] <=> L-serine [cytoplasm]

196. sulfate diffusion extracellular to periplasm
   sulfate [extracellular] <=> sulfate [periplasm]

197. sulfate transport in via proton symport, periplasmatic
   H+ [periplasm] + sulfate [periplasm] <=> H+ [cytoplasm] + sulfate [cytoplasm]

198. Spermidine diffusion extracellular to periplasm
   Spermidine [extracellular] <=> Spermidine [periplasm]

199. spermidine transport via ABC system, periplasmatic, EC 3.6.3.31
   ATP [cytoplasm] + H2O [cytoplasm] + Spermidine [periplasm] => ADP [cytoplasm] + H+ [cytoplasm] + phosphate [cytoplasm] + Spermidine [cytoplasm]

200. Succinate diffusion extracellular to periplasm
   Succinate [extracellular] <=> Succinate [periplasm]

201. succinate transport via proton symport, periplasmatic
   H+ [periplasm] + Succinate [periplasm] <=> H+ [cytoplasm] + Succinate [cytoplasm]

202. Taurine diffusion extracellular to periplasm
   Taurine [extracellular] <=> Taurine [periplasm]

203. Taurocholate diffusion extracellular to periplasm
   taurocholate [extracellular] <=> taurocholate [periplasm]

204. taurochenodeoxycholate diffusion extracellular to periplasm
   taurochenodeoxycholate [extracellular] <=> taurochenodeoxycholate [periplasm]

205. Taurodeoxycholic acid diffusion extracellular to periplasm
   Taurodeoxycholic acid [extracellular] <=> Taurodeoxycholic acid [periplasm]

206. Thiamin diffusion extracellular to periplasm
   Thiamin [extracellular] <=> Thiamin [periplasm]

207. Thiamine Transport in via Proton Antiport, periplasmatic
   H+ [cytoplasm] + Thiamin [periplasm] <=> H+ [periplasm] + Thiamin [cytoplasm]

208. Thymidine diffusion extracellular to periplasm
   Thymidine [extracellular] <=> Thymidine [periplasm]

209. Thymidine Transport in via Proton Symport Reversible, periplasmatic
   H+ [periplasm] + Thymidine [periplasm] <=> H+ [cytoplasm] + Thymidine [cytoplasm]

210. Urea diffusion extracellular to periplasm
   Urea [extracellular] <=> Urea [periplasm]

211. Urea Transport via Facilitate Diffusion, periplasmatic
   Urea [periplasm] <=> Urea [cytoplasm]

212. L-valine diffusion extracellular to periplasm
   L-valine [extracellular] <=> L-valine [periplasm]

213. L-valine reversible transport via proton symport, periplasmatic
   H+ [periplasm] + L-valine [periplasm] <=> H+ [cytoplasm] + L-valine [cytoplasm]